A KEGG organism pathway
Organism: Aeromonas hydrophila J-1 (Prokaryotes > Bacteria > other Gammaproteobacteria > Aeromonas)
Genes are placed on KEGG's reference pathway by orthology. The organism may not use every step.

[Reaction sequence 1]
Step 1: Phosphoenolpyruvate + D-Erythrose 4-phosphate => 2-Dehydro-3-deoxy-D-arabino-heptonate 7-phosphate. Phosphoenolpyruvate + D-Erythrose 4-phosphate + H2O <=> 2-Dehydro-3-deoxy-D-arabino-heptonate 7-phosphate + Orthophosphate (R01826, EC 2.5.1.54). Catalysed by 3-deoxy-7-phosphoheptulonate synthase: V469_06570, V469_08110, V469_09600, V469_14140.
Step 2: 2-Dehydro-3-deoxy-D-arabino-heptonate 7-phosphate => 3-Dehydroquinate. 2-Dehydro-3-deoxy-D-arabino-heptonate 7-phosphate <=> 3-Dehydroquinate + Orthophosphate (R03083, EC 4.2.3.4). Catalysed by 3-dehydroquinate synthase: V469_05515.
Step 3: 3-Dehydroquinate <=> 3-Dehydroshikimate. 3-Dehydroquinate <=> 3-Dehydroshikimate + H2O (R03084, EC 4.2.1.10). Catalysed by 3-dehydroquinate dehydratase II: V469_04720.
Step 4: 3-Dehydroshikimate <=> Shikimate. Shikimate + NADP+ <=> 3-Dehydroshikimate + NADPH + H+ (R02413, EC 1.1.1.25). Catalysed by shikimate dehydrogenase: V469_21905.
Step 5: Shikimate => Shikimate 3-phosphate. ATP + Shikimate <=> ADP + Shikimate 3-phosphate (R02412, EC 2.7.1.71). Catalysed by shikimate kinase: aroK (V469_05510).
Step 6: Shikimate 3-phosphate <=> 5-O-(1-Carboxyvinyl)-3-phosphoshikimate. Phosphoenolpyruvate + Shikimate 3-phosphate <=> Orthophosphate + 5-O-(1-Carboxyvinyl)-3-phosphoshikimate (R03460, EC 2.5.1.19). Catalysed by 3-phosphoshikimate 1-carboxyvinyltransferase: V469_09595.
Step 7: 5-O-(1-Carboxyvinyl)-3-phosphoshikimate => Chorismate. 5-O-(1-Carboxyvinyl)-3-phosphoshikimate <=> Chorismate + Orthophosphate (R01714, EC 4.2.3.5). Catalysed by chorismate synthase: V469_11900.

[Reaction sequence 2]
Step 1: Chorismate <=> Prephenate (R01715, EC 5.4.99.5). Catalysed by chorismate mutase / prephenate dehydratase: pheA (V469_17285); chorismate mutase / prephenate dehydrogenase: tyrA (V469_14135).
Step 2: Prephenate => Phenylpyruvate. Prephenate <=> Phenylpyruvate + H2O + CO2 (R01373, EC 4.2.1.51). Catalysed by chorismate mutase / prephenate dehydratase: pheA.
Step 3: Phenylpyruvate <=> L-Phenylalanine. L-Phenylalanine + 2-Oxoglutarate <=> Phenylpyruvate + L-Glutamate (R00694, EC 2.6.1.1, 2.6.1.57, 2.6.1.9). Catalysed by aspartate aminotransferase: V469_07585; histidinol-phosphate aminotransferase: V469_10625; aromatic-amino-acid transaminase: V469_19965.

[Reaction sequence 3]
Step 1: Chorismate <=> Prephenate. Reaction R01715 (pheA, tyrA), as in step 1 of reaction sequence 2.
Step 2: Prephenate <=> 3-(4-Hydroxyphenyl)pyruvate. Prephenate + NAD+ <=> 3-(4-Hydroxyphenyl)pyruvate + CO2 + NADH + H+ (R01728, EC 1.3.1.12). Catalysed by chorismate mutase / prephenate dehydrogenase: tyrA.
Step 3: 3-(4-Hydroxyphenyl)pyruvate <=> L-Tyrosine. L-Tyrosine + 2-Oxoglutarate <=> 3-(4-Hydroxyphenyl)pyruvate + L-Glutamate (R00734, EC 2.6.1.1, 2.6.1.57, 2.6.1.9). Catalysed by aspartate aminotransferase: V469_07585; histidinol-phosphate aminotransferase: V469_10625; aromatic-amino-acid transaminase: V469_19965.

[Reaction sequence 4]
Step 1: Chorismate => Anthranilate. Chorismate + Ammonia <=> Anthranilate + Pyruvate + H2O (R00985, EC 4.1.3.27). Catalysed by anthranilate synthase component I: V469_06930; anthranilate synthase component II: V469_06925. Alternatively: Chorismate + L-Glutamine <=> Anthranilate + Pyruvate + L-Glutamate (R00986, EC 4.1.3.27). Catalysed by anthranilate synthase component I: V469_06930; anthranilate synthase component II: V469_06925.
Step 2: Anthranilate <=> N-(5-Phospho-D-ribosyl)anthranilate. N-(5-Phospho-D-ribosyl)anthranilate + Diphosphate <=> Anthranilate + 5-Phospho-alpha-D-ribose 1-diphosphate (R01073, EC 2.4.2.18). Catalysed by anthranilate phosphoribosyltransferase: V469_06920.
Step 3: N-(5-Phospho-D-ribosyl)anthranilate <=> 1-(2-Carboxyphenylamino)-1-deoxy-D-ribulose 5-phosphate (R03509, EC 5.3.1.24). Catalysed by indole-3-glycerol phosphate synthase / phosphoribosylanthranilate isomerase: V469_06915.
Step 4: 1-(2-Carboxyphenylamino)-1-deoxy-D-ribulose 5-phosphate <=> Indoleglycerol phosphate. 1-(2-Carboxyphenylamino)-1-deoxy-D-ribulose 5-phosphate <=> Indoleglycerol phosphate + CO2 + H2O (R03508, EC 4.1.1.48). Catalysed by indole-3-glycerol phosphate synthase / phosphoribosylanthranilate isomerase: V469_06915.
Step 5: Indoleglycerol phosphate <=> L-Tryptophan. L-Serine + Indoleglycerol phosphate <=> L-Tryptophan + D-Glyceraldehyde 3-phosphate + H2O (R02722, EC 4.2.1.20). Catalysed by tryptophan synthase beta chain: V469_06910.

[Further reactions]
Prephenate => L-Arogenate. Oxaloacetate + L-Arogenate <=> L-Aspartate + Prephenate (R01731, EC 2.6.1.57). Catalysed by aromatic-amino-acid transaminase: V469_19965.
L-Arogenate => L-Phenylalanine. L-Arogenate <=> L-Phenylalanine + H2O + CO2 (R00691, EC 4.2.1.51). Catalysed by chorismate mutase / prephenate dehydratase: pheA.
Indoleglycerol phosphate <=> Indole. Indoleglycerol phosphate <=> Indole + D-Glyceraldehyde 3-phosphate (R02340, EC 4.2.1.20). Catalysed by tryptophan synthase beta chain: V469_06910.
Indole => L-Tryptophan. L-Serine + Indole <=> L-Tryptophan + H2O (R00674, EC 4.2.1.20). Catalysed by tryptophan synthase beta chain: V469_06910.
L-Phenylalanine => L-Tyrosine. Tetrahydrobiopterin + L-Phenylalanine + Oxygen <=> Dihydrobiopterin + L-Tyrosine + H2O (R01795, EC 1.14.16.1). Catalysed by phenylalanine-4-hydroxylase: phhA (V469_12905).

The pathway described above: Phenylalanine, tyrosine and tryptophan biosynthesis - Aeromonas hydrophila J-1
KEGG pathway ahj00400
Class: Metabolism > Amino acid metabolism

[Modules complete in this genome]
Shikimate pathway, phosphoenolpyruvate + erythrose-4P => chorismate (M00022)
Phenylalanine biosynthesis, chorismate => phenylpyruvate => phenylalanine (M00024)
Tyrosine biosynthesis, chorismate => HPP => tyrosine (M00025)
